One subsystem of Shigella boydii Sb227_GCF_000012025.1.seed (wupeng1998/PEAR), a genome-scale metabolic model of Shigella boydii Sb227: 13 reactions and 10 genes.
The model file names no subsystems; reactions are grouped by the subsystem or pathway that their identifiers have in BiGG, VMH, KEGG or MetaCyc, so a group may be only a fragment of its pathway.

1. ATP:pantothenate 4'-phosphotransferase, EC 2.7.1.33
   ATP + PAN -> ADP + H+ + 4-phosphopantothenate  (cytosol)
   Genes: WP_000023091.1

2. (R)-4'-Phosphopantothenate:L-cysteine ligase, EC 6.3.2.5
   CTP + L-Cysteine + 4-phosphopantothenate -> PPi + CMP + 2 H+ + (R)-4'-Phosphopantothenoyl-L-cysteine  (cytosol)
   Genes: WP_000050125.1

3. N-[(R)-4'-Phosphopantothenoyl]-L-cysteine carboxy-lyase, EC 4.1.1.36
   H+ + (R)-4'-Phosphopantothenoyl-L-cysteine -> CO2 + Phosphopantetheine  (cytosol)
   Genes: WP_000050125.1

4. ATP:pantetheine-4'-phosphate adenylyltransferase, EC 2.7.7.3
   ATP + Phosphopantetheine -> PPi + Dephospho-CoA  (cytosol)
   Genes: WP_001171866.1

5. ATP:dephospho-CoA 3'-phosphotransferase, EC 2.7.1.24
   ATP + Dephospho-CoA -> ADP + CoA + H+  (cytosol)
   Genes: WP_001269520.1

6. (R)-4'-Phosphopantothenate:L-cysteine ligase, EC 6.3.2.5, 6.3.2.51
   ATP + L-Cysteine + 4-phosphopantothenate -> PPi + AMP + 2 H+ + (R)-4'-Phosphopantothenoyl-L-cysteine  (cytosol)
   Genes: WP_000050125.1

7. (R)-Pantoate:NADP+ 2-oxidoreductase, EC 1.1.1.169
   NADP + Pantoate <-> NADPH + H+ + 2-Dehydropantoate  (cytosol)
   Genes: WP_000705843.1

8. 5,10-Methylenetetrahydrofolate:3-methyl-2-oxobutanoate hydroxymethyltransferase, EC 2.1.2.11
   H2O + 3-Methyl-2-oxobutanoate + 5-10-Methylenetetrahydrofolate <-> Tetrahydrofolate + 2-Dehydropantoate  (cytosol)
   Genes: WP_000805451.1

9. ATP:pantothenate 4'-phosphotransferase, EC 2.7.1.33, 2.7.1.34
   ATP + Pantetheine -> ADP + H+ + Phosphopantetheine  (cytosol)
   Genes: WP_000023091.1

10. 2,3-Dihydroxy-3-methylbutanoate:NADP+ oxidoreductase (isomerizing), EC 1.1.1.86
   NADPH + H+ + ALCTT <-> NADP + 2,3-Dihydroxy-isovalerate  (cytosol)
   Genes: WP_001295253.1

11. 2,3-Dihydroxy-3-methylbutanoate hydro-lyase, EC 4.2.1.9
   2,3-Dihydroxy-isovalerate -> H2O + 3-Methyl-2-oxobutanoate  (cytosol)
   Genes: WP_001127401.1

12. [Acyl-carrier-protein] 4'-pantetheine-phosphohydrolase, EC 3.1.4.14
   H2O + ACP -> 2 H+ + Phosphopantetheine + apo-ACP  (cytosol)
   Genes: WP_001009876.1

13. CoA:apo-[acyl-carrier-protein] pantetheinephosphotransferase, EC 2.7.8.-, 2.7.8.7
   CoA + apo-ACP <-> Adenosine 3-5-bisphosphate + ACP  (cytosol)
   Genes: WP_000986029.1

Subsystem: Pantothenate and CoA biosynthesis